Organism: Mus musculus
Category: Metabolic
Propagated by homology from PW036376

Description
A triglyceride (TG, triacylglycerol, TAG, or triacylglyceride) is an ester derived from glycerol and three fatty acids. Triglycerides are the main constituents of body fat in humans and other animals, as well as vegetable fat. They are also present in the blood to enable the bidirectional transference of adipose fat and blood glucose from the liver, and are a major component of human skin oils (Wikipedia). De novo biosynthesis of triglycerides is also known as the phosphatidic acid pathway, and it is mainly associated with the liver and adipose tissue. All membrane-localized enzymes are coloured dark green in the image. First, dihydroxyacetone phosphate (or glycerone phosphate) from glycolysis is used by the cytosolic enzyme glycerol-3-phosphate dehydrogenase [NAD(+)] to synthesize sn-glycerol 3-phosphate. Second, the mitochondrial outer membrane enzyme glycerol-3-phosphate acyltransferase esterifies an acyl-group to the sn-1 position of sn-glycerol 3-phosphate to form 1-acyl-sn-glycerol 3-phosphate (lysophosphatidic acid or LPA). The next three steps are localized to the endoplasmic reticulum membrane. The enzyme 1-acyl-sn-glycerol-3-phosphate acyltransferase converts LPA into phosphatidic acid (1,2-diacyl-sn-glycerol 3-phosphate) by esterifying an acyl-group to the sn-2 position of the glycerol backbone. Next, magnesium-dependent phosphatidate phosphatase catalyzes the conversion of phosphatidic acid into diacylglycerol. Last, the enzyme diacylglycerol O-acyltransferase synthesizes triacylglycerol from diacylglycerol and a fatty acyl-CoA.

Proteins
Diacylglycerol O-acyltransferase 1 (Dgat1, Q9Z2A7); Glycerol-3-phosphate acyltransferase 1, mitochondrial (Gpam, Q61586); Phosphatidate phosphatase LPIN1 (Lpin1, Q91ZP3); 1-acyl-sn-glycerol-3-phosphate acyltransferase beta (Agpat2, Q8K3K7); Glycerol-3-phosphate dehydrogenase [NAD(+)], cytoplasmic (Gpd1, P13707)

Metabolites
Coenzyme A; DG(21:0/21:0/0:0); Dihydroxyacetone phosphate; Glycerol 3-phosphate; Heneicosanoyl-CoA; Hydrogen Ion; Isotetradecanoyl-CoA; LPA(21:0/0:0); NAD; NADH; PA(21:0/21:0); Phosphate; TG(21:0/21:0/i-14:0); Water

Reactions
1. NADH + Dihydroxyacetone phosphate + Hydrogen Ion => NAD + Glycerol 3-phosphate; catalysed by Glycerol-3-phosphate dehydrogenase [NAD(+)], cytoplasmic (Gpd1)
2. Heneicosanoyl-CoA + Glycerol 3-phosphate => Coenzyme A + LPA(21:0/0:0); catalysed by Glycerol-3-phosphate acyltransferase 1, mitochondrial (Gpam)
3. Transport: LPA(21:0/0:0) [Mitochondrial Outer Membrane] => LPA(21:0/0:0) [Endoplasmic Reticulum Membrane]
4. Heneicosanoyl-CoA + LPA(21:0/0:0) => Coenzyme A + PA(21:0/21:0); catalysed by 1-acyl-sn-glycerol-3-phosphate acyltransferase beta (Agpat2)
5. Water + PA(21:0/21:0) => Phosphate + DG(21:0/21:0/0:0); catalysed by Phosphatidate phosphatase LPIN1 (Lpin1)
6. Isotetradecanoyl-CoA + DG(21:0/21:0/0:0) => Coenzyme A + TG(21:0/21:0/i-14:0); catalysed by Diacylglycerol O-acyltransferase 1 (Dgat1)

Linked pathways
Glycolysis via Dihydroxyacetone phosphate

References
PMID 8944226

Pathway: De Novo Triacylglycerol Biosynthesis TG(21:0/21:0/i-14:0) (SMP0102251, PW103291)